N-Glycan biosynthesis in Prochlorococcus marinus (strain SARG / CCMP1375 / SS120)
Subsystem of Path2Models BMID000000140335, a genome-scale metabolic model of Prochlorococcus marinus (strain SARG / CCMP1375 / SS120). It holds 1 reaction and 1 gene.
The model assigns no subsystems; reactions are grouped by the KEGG pathway of their KEGG reaction, so a group may be only a fragment of its pathway. Arrows are two-way because the pipeline did not curate directions.

1. GDPmannose:dolichyl-phosphate O-beta-D-mannosyltransferase, EC 2.4.1.83
   H(+) + GDP-alpha-D-mannose + Dolichyl phosphate <=> Dolichyl phosphate D-mannose + GDP(2-)  (intracellular)
   Genes: Pro0380